One subsystem of EMBL GEMs Lactobacillus pontis DSM 8475, a genome-scale metabolic model of Lactobacillus pontis DSM 8475: 3 reactions and 3 genes.
The model file names no subsystems; reactions are grouped by the subsystem or pathway that their identifiers have in BiGG, VMH, KEGG or MetaCyc, so a group may be only a fragment of its pathway.

1. Beta-glucoside kinase
   ATP + H2O + Cellobiose -> ADP + D-Glucose 6-phosphate + D-Glucose + H+  (cytosol)
   Genes: LP475_RS07865 [WP_057807225_1]

2. Alpha glucosidase, EC 3.2.1.20
   H2O + Maltose -> 2 D-Glucose  (cytosol)
   Genes: LP475_RS00330 [WP_057807901_1]

3. Maltose phosphorylase, EC 2.4.1.8
   Maltose + Phosphate -> D-Glucose + Beta D Glucose 1 phosphate  (cytosol)
   Genes: LP475_RS00250 [WP_057807867_1]

Subsystem: Starch and sucrose metabolism